Path2Models BMID000000142333: Pantothenate and CoA biosynthesis
Organism: Lactobacillus delbrueckii subsp. bulgaricus (strain 2038)
11 reactions and 6 genes.
The model assigns no subsystems; reactions are grouped by the KEGG pathway of their KEGG reaction, so a group may be only a fragment of its pathway. Arrows are two-way because the pipeline did not curate directions.

reaction | equation | compartment | EC | gene rule | PMID
MNXR32586_i: L-Valine:2-oxoglutarate aminotransferase | 3-methyl-2-oxobutanoate + L-glutamate ⇌ L-valine zwitterion + 2-oxoglutarate | intracellular | 2.6.1.42, 2.6.1.6 | LBU_1116 | -
MNXR1772_i: ATP:dephospho-CoA 3'-phosphotransferase | H(+) + CoA + ADP ⇌ ATP + 3'-dephospho-CoA(2-) | intracellular | 2.7.1.24 | LBU_1295 | -
MNXR4514_i: ATP:pantetheine-4'-phosphate adenylyltransferase | H(+) + ATP + D-pantetheine 4'-phosphate ⇌ diphosphate(3-) + 3'-dephospho-CoA(2-) | intracellular | 2.7.7.3 | LBU_0660 | -
MNXR1773_i: Dephospho-CoA nucleotidohydrolase | H2O + 3'-dephospho-CoA(2-) ⇌ 2 H(+) + AMP + D-pantetheine 4'-phosphate | intracellular | 3.6.1.9 | LBU_0660 | -
MNXR5843_i: ATP:pantothenate 4'-phosphotransferase | H(+) + D-pantetheine 4'-phosphate + ADP ⇌ pantetheine + ATP | intracellular | 2.7.1.33, 2.7.1.34 | LBU_1559 | -
MNXR4382_i: N-[(R)-4'-Phosphopantothenoyl]-L-cysteine carboxy-lyase | H(+) + N-[(R)-4-phosphonatopantothenoyl]-L-cysteinate ⇌ CO(2) + D-pantetheine 4'-phosphate | intracellular | 4.1.1.36 | LBU_0694 | -
MNXR4401_i: (R)-4'-Phosphopantothenate:L-cysteine ligase | H(+) + diphosphate(3-) + AMP + N-[(R)-4-phosphonatopantothenoyl]-L-cysteinate ⇌ ATP + (R)-4'-phosphopantothenate + L-cysteine zwitterion | intracellular | 6.3.2.5 | LBU_0694 | -
MNXR4400_i: (R)-4'-Phosphopantothenate:L-cysteine ligase | (R)-4'-phosphopantothenate + L-cysteine zwitterion + CTP(3-) ⇌ H(+) + diphosphate(3-) + CMP + N-[(R)-4-phosphonatopantothenoyl]-L-cysteinate | intracellular | 6.3.2.5 | LBU_0694 | -
MNXR15661_i: ATP:pantothenate 4'-phosphotransferase | H(+) + N-[(R)-4-phosphonatopantothenoyl]-L-cysteinate + ADP ⇌ ATP + N-[(R)-pantothenoyl]-L-cysteinate | intracellular | 2.7.1.33 | LBU_1559 | -
MNXR4362_i: ATP:pantothenate 4'-phosphotransferase | H(+) + (R)-4'-phosphopantothenate + ADP ⇌ ATP + (R)-pantothenate | intracellular | 2.7.1.33 | LBU_1559 | -
MNXR35618_i: CoA:apo-[acyl-carrier-protein] pantetheinephosphotransferase | CoA + apo-[acyl-carrier protein] ⇌ adenosine 3',5'-bisphosphate + holo-[acyl-carrier protein] | intracellular | 2.7.8.-, 2.7.8.7 | LBU_0289 | -

Genes: LBU_1116, LBU_1295, LBU_0289, LBU_1559, LBU_0694, LBU_0660